MEint14260 (celawson87/reverseEcology), a genome-scale metabolic model of an organism or community that the file does not name: subsystems with one or two reactions
The model file names no subsystems; reactions are grouped by the subsystem or pathway that their identifiers have in BiGG, VMH, KEGG or MetaCyc, so a group may be only a fragment of its pathway.

Lysine degradation
- NADH + H+ + Crotonyl-CoA → NAD + Butyryl-CoA in the cytosol. Butanoyl-CoA:(acceptor) 2,3-oxidoreductase (EC 1.3.1.44, 1.3.8.1), encoded by MEint14260_CDS_2206 or MEint14260_CDS_1842 or MEint14260_CDS_1529 or MEint14260_CDS_2017 or MEint14260_CDS_2816 or MEint14260_CDS_2958 or MEint14260_CDS_2299 or MEint14260_CDS_1957.

Streptomycin biosynthesis
- Glucose-1-phosphate + TTP ⇌ PPi + dTDPglucose in the cytosol. dTTP:alpha-D-glucose-1-phosphate thymidylyltransferase (EC 2.7.7.24), encoded by MEint14260_CDS_2673.

Lipopolysaccharide biosynthesis
- UDP-N-acetylglucosamine + HMA → UDP-3-O-(beta-hydroxymyristoyl)-N-acetylglucosamine + ACP in the cytosol. 3 Hydroxytetradecanoly acyl carrier protein UDP N acetyl (EC 2.3.1.129), encoded by MEint14260_CDS_2981.

Folate biosynthesis
- ATP + L-Glutamate + Tetrahydrofolate → ADP + Phosphate + H+ + THF-L-glutamate in the cytosol. Tetrahydrofolate:L-glutamate gamma-ligase (ADP-forming) (EC 6.3.2.17), encoded by (MEint14260_CDS_3067 or MEint14260_CDS_2994) and (MEint14260_CDS_3067 or MEint14260_CDS_2994).
- ATP + L-Glutamate + Dihydropteroate → ADP + Phosphate + H+ + Dihydrofolate in the cytosol. 7,8-dihydropteroate:L-glutamate ligase (ADP-forming) (EC 6.3.2.12, 6.3.2.17), encoded by (MEint14260_CDS_3067 or MEint14260_CDS_2994) and (MEint14260_CDS_3067 or MEint14260_CDS_2994).

Phenylalanine metabolism
- NAD + (3S)-3-Hydroxyadipyl-CoA ⇌ NADH + H+ + 3-Oxoadipyl-CoA in the cytosol. (S)-3-hydroxyacyl-CoA:NAD+ oxidoreductase (EC 1.1.1.157, 1.1.1.35), encoded by unknown gene and (MEint14260_CDS_1619 or MEint14260_CDS_1946).
- 2-Oxoglutarate + L-Phenylalanine ⇌ L-Glutamate + Phenylpyruvate in the cytosol. L-Phenylalanine:2-oxoglutarate aminotransferase (EC 2.6.1.1, 2.6.1.5, 2.6.1.57), encoded by MEint14260_CDS_2804 and unknown gene.

Selenocompound metabolism
- H2O + ATP + Selenide ⇌ Phosphate + AMP + 2 H+ + Selenophosphate in the cytosol. ATP:selenide, water phosphotransferase (EC 2.7.9.3), encoded by MEint14260_CDS_2738.

D-Glutamine and D-glutamate metabolism
- ATP + L-Alanine + UDP-MurNAc → ADP + Phosphate + H+ + UDP-N-acetylmuramoyl-L-alanine in the cytosol. UDP-N-acetylmuramate:L-alanine ligase (ADP-forming) (EC 6.3.2.8), encoded by MEint14260_CDS_1699.
- ATP + D-Glutamate + UDP-N-acetylmuramoyl-L-alanine → ADP + Phosphate + H+ + UDP-N-acetylmuramoyl-L-alanyl-D-glutamate in the cytosol. UDP-N-acetylmuramoyl-L-alanine:D-glutamate ligase(ADP-forming) (EC 6.3.2.9), encoded by MEint14260_CDS_2862.

Pyruvate metabolism
- H2O + (R)-S-Lactoylglutathione → GSH + H+ + D-Lactate in the cytosol. S-(2-Hydroxyacyl)glutathione hydrolase (EC 3.1.2.6), encoded by MEint14260_CDS_2451 or MEint14260_CDS_1642.
- ATP + Phosphate + Pyruvate + H+ ⇌ PPi + AMP + Phosphoenolpyruvate in the cytosol. ATP:pyruvate,orthophosphate phosphotransferase (EC 2.7.9.1), encoded by MEint14260_CDS_2691 or MEint14260_CDS_2423.

D-Alanine metabolism
- L-Alanine ⇌ D-Alanine in the cytosol. L-Alanine racemase (EC 5.1.1.1), encoded by MEint14260_CDS_2608.

beta-Alanine metabolism
- ATP + beta-Alanine + Pantoate → PPi + AMP + PAN in the cytosol. Pantoate beta alanine ligase AMP forming (EC 6.3.2.1), encoded by MEint14260_CDS_1640.

Starch and sucrose metabolism
- H2O + CELB → 2 D-Glucose in the cytosol. 1,4-beta-D-Glucan glucohydrolase (EC 3.2.1.21, 3.2.1.74), encoded by MEint14260_CDS_2048 or MEint14260_CDS_2690.
- H2O + CELB → 2 beta-D-Glucose in the cytosol. beta-D-Glucoside glucohydrolase (EC 3.2.1.21), encoded by MEint14260_CDS_2048 or MEint14260_CDS_2690.

Glycerolipid metabolism
- NAD + Glycerol ⇌ NADH + H+ + D-Glyceraldehyde in the cytosol. Glycerol:NAD+ oxidoreductase (EC 1.1.1.-, 1.1.1.1, 1.1.1.21), encoded by MEint14260_CDS_1725 or MEint14260_CDS_1726 or MEint14260_CDS_2226 or MEint14260_CDS_2545 or MEint14260_CDS_2949.
- ATP + Glycerol ⇌ ADP + Glycerol-3-phosphate in the cytosol. ATP:glycerol 3-phosphotransferase (EC 2.7.1.30), encoded by MEint14260_CDS_2837.

Butanoate metabolism
- ATP + CoA + H+ + Acetoacetate → PPi + AMP + Acetoacetyl-CoA in the cytosol. Acetoacetate:CoA ligase (AMP-forming) (EC 6.2.1.16), encoded by (MEint14260_CDS_2860 or MEint14260_CDS_2702 or MEint14260_CDS_2237 or MEint14260_CDS_2864 or MEint14260_CDS_2723 or MEint14260_CDS_2415 or MEint14260_CDS_2022 or MEint14260_CDS_2088) and unknown gene.

ophiobolin F biosynthesis
- Isopentenyldiphosphate + Geranylgeranyl diphosphate → PPi + pendp in the cytosol. GGTT (EC 2.5.1.81), encoded by MEint14260_CDS_1877.

Glutathione metabolism
- H2O + Cys-Gly ⇌ Glycine + L-Cysteine in the cytosol. membrane alanyl aminopeptidase (EC 3.4.11.1, 3.4.11.2, 3.4.11.23), encoded by (MEint14260_CDS_2905 or MEint14260_CDS_2319) or MEint14260_CDS_2701 or MEint14260_CDS_3029 or MEint14260_CDS_2504.
- H2O2 + 2 GSH → 2 H2O + Oxidized glutathione in the cytosol. Glutathione:hydrogen-peroxide oxidoreductase (EC 1.11.1.9), encoded by MEint14260_CDS_1943.

superpathway of phospholipid biosynthesis I (bacteria)
- Glycerol-3-phosphate + strcoa → CoA + 1-octadecanoyl-sn-glycerol 3-phosphate in the cytosol. stearoyl-glycerol-3-phosphate O-acyltransferase (EC 2.3.1.15), encoded by MEint14260_CDS_1730 and MEint14260_CDS_2476.

Fructose and mannose metabolism
- GDP-mannose → H2O + GDP-4-dehydro-D-rhamnose in the cytosol. GDPmannose 4,6-hydro-lyase (EC 4.2.1.47), encoded by MEint14260_CDS_2669.
- D-mannose-6-phosphate ⇌ D-Mannose1-phosphate in the cytosol. D-Mannose 6-phosphate 1,6-phosphomutase (EC 5.4.2.8), encoded by MEint14260_CDS_2278.

ATP biosynthesis
- ADP [cytosol] + Phosphate [cytosol] + 4 H+ [extracellular] ⇌ H2O [cytosol] + ATP [cytosol] + 3 H+ [cytosol]. ATP synthase (four protons for one ATP) (EC 3.6.3.14, 7.1.2.2), encoded by unknown genes and MEint14260_CDS_3103 and MEint14260_CDS_3104 and MEint14260_CDS_3105 and unknown gene and MEint14260_CDS_3102.

sedoheptulose bisphosphate bypass
- ATP + Sedoheptulose7-phosphate ⇌ ADP + Sedoheptulose 1,7-bisphosphate in the cytosol. ATP:Sedoheptulose 7-phosphate 1-phosphotransferase (EC 2.7.1.11), encoded by MEint14260_CDS_1773.

long-chain fatty acid activation
- ATP + CoA + H+ + ocdca → PPi + AMP + strcoa in the cytosol. fatty-acid--CoA ligase (octadecanoate) (EC 6.2.1.3), encoded by MEint14260_CDS_2860 or MEint14260_CDS_2702 or MEint14260_CDS_2237 or MEint14260_CDS_2864 or MEint14260_CDS_2723 or MEint14260_CDS_2415 or MEint14260_CDS_2022 or MEint14260_CDS_2088.
- ATP + CoA + H+ + Myristic acid → PPi + AMP + Myristoyl-CoA in the cytosol. fatty-acid--CoA ligase (tetradecanoate) (EC 6.2.1.3), encoded by MEint14260_CDS_2860 or MEint14260_CDS_2702 or MEint14260_CDS_2237 or MEint14260_CDS_2864 or MEint14260_CDS_2723 or MEint14260_CDS_2415 or MEint14260_CDS_2022 or MEint14260_CDS_2088.

aerobic respiration I (cytochrome c)
- NADH + H+ + Ubiquinone-8 → NAD + Ubiquinol-8 in the cytosol. NADH dehydrogenase (ubiquinone-8 ) (EC 1.6.5.2, 1.6.5.3, 1.6.5.9), encoded by MEint14260_CDS_2470.

Carbon fixation in photosynthetic organisms
- Sedoheptulose 1,7-bisphosphate ⇌ Glycerone-phosphate + D-Erythrose4-phosphate in the cytosol. Sedoheptulose 1,7-bisphosphate D-glyceraldehyde-3-phosphate-lyase (EC 4.1.2.-, 4.1.2.13), encoded by MEint14260_CDS_2063.

Nitrogen metabolism
- H+ + H2CO3 ⇌ H2O + CO2 in the cytosol. Carbonic acid hydro-lyase (EC 4.2.1.1), encoded by MEint14260_CDS_2269.

superpathway of histidine, purine, and pyrimidine biosynthesis
- S-Dihydroorotate + Ubiquinone-8 → Orotate + Ubiquinol-8 in the cytosol. dihydoorotic acid dehydrogenase (quinone8) (EC 1.3.3.1, 1.3.5.2), encoded by unknown gene and MEint14260_CDS_2896.

Benzoate degradation
- NADP + (S)-3-Hydroxybutyryl-CoA ⇌ NADPH + H+ + Acetoacetyl-CoA in the cytosol. (S)-3-Hydroxybutanoyl-CoA:NADP+ oxidoreductase (EC 1.1.1.157), encoded by MEint14260_CDS_1946.
- H2O + 3-oxoadipate-enol-lactone → H+ + 3-Oxoadipate in the cytosol. 4-Carboxymethylbut-3-en-4-olide enol-lactonohydrolase (EC 3.1.1.24), encoded by MEint14260_CDS_3002.

Pentose and glucuronate interconversions
- UTP + Glucose-1-phosphate ⇌ PPi + UDP-glucose in the cytosol. UTP:alpha-D-glucose-1-phosphate uridylyltransferase (EC 2.7.7.9), encoded by MEint14260_CDS_2711.

Biotin metabolism
- S-Adenosyl-L-methionine + 8-Amino-7-oxononanoate ⇌ 7-8-Diaminononanoate + S-Adenosyl-4-methylthio-2-oxobutanoate in the cytosol. S-Adenosyl-L-methionine:8-amino-7-oxononanoate aminotransferase (EC 2.6.1.62), encoded by MEint14260_CDS_2146.

enterobacterial common antigen biosynthesis
- UDP-N-acetylglucosamine + Undecaprenylphosphate ⇌ UMP + Undecaprenyl diphospho N-acetyl-glucosamine in the cytosol. UDP-N-acetylglucosamine:undecaprenylphosphate N-acetylglucosamine -1-phosphate transferase (EC 2.7.8.33), encoded by MEint14260_CDS_2433.

choline-O-sulfate degradation
- H2O + Choline sulfate → Sulfate + H+ + Choline in the cytosol. Choline sulfate sulfohydrolase (EC 3.1.6.6), encoded by MEint14260_CDS_2819.

rubber biosynthesis
- Isopentenyldiphosphate + Farnesyldiphosphate → PPi + trans,trans,cis-Geranylgeranyl diphosphate in the cytosol. Farnesyl diphosphate:Isopentenyl diphosphate farnesyl transferase (EC 2.5.1.-), encoded by MEint14260_CDS_3074 or MEint14260_CDS_3073.

(aminomethyl)phosphonate degradation
- H2O + PPi → 2 Phosphate + 2 H+ in the cytosol. Pyrophosphate phosphohydrolase (EC 3.6.1.1), encoded by MEint14260_CDS_1951 or MEint14260_CDS_2817.